AGORA2 Streptococcus agalactiae GB00893: Terpenoid backbone biosynthesis
Organism: Streptococcus agalactiae GB00893
9 reactions and 7 genes.

- 2-trans,6-trans,10-trans-geranylgeranyl diphosphate(3-) + Isopentenyl diphosphate => all-trans-Pentaprenyl diphosphate + Diphosphate in the cytosol. geranylgeranyltranstransferase (EC 2.5.1.81), encoded by SAG0348_RS113300.
- Isopentenyl diphosphate + all-trans-Pentaprenyl diphosphate => all-trans-Hexaprenyl diphosphate + Diphosphate in the cytosol. trans-pentaprenyltranstransferase (EC 2.5.1.90), encoded by SAG0348_RS113300.
- all-trans-Hexaprenyl diphosphate + Isopentenyl diphosphate => all-trans-Heptaprenyl diphosphate + Diphosphate in the cytosol. trans-hexaprenyltranstransferase (EC 2.5.1.30), encoded by SAG0348_RS113300 and unknown gene.
- all-trans-Heptaprenyl diphosphate + Isopentenyl diphosphate => all-trans-Octaprenyl diphosphate + Diphosphate in the cytosol. all-trans-Heptaprenyltransferase (EC 2.5.1.90), no gene assigned.
- Dimethylallyl diphosphate + Leachianone G <=> Diphosphate + Sophoraflavanone G in the cytosol. dimethylallyl-diphosphate:leachianone-G 2-dimethylallyltransferase, encoded by SAG0348_RS117275.
- 2-C-methyl-D-erythritol 4-phosphate + CTP + H+ => 4-(cytidine 5-diphospho)-2-C-methyl-D-erythritol + Diphosphate in the cytosol. 2-C-methyl-D-erythritol 4-phosphate cytidylyltransferase (EC 2.7.7.60), encoded by SAG0348_RS117820 or WP_001865311.1.
- 4-(cytidine 5-diphospho)-2-C-methyl-D-erythritol + ATP => 2-phospho-4-(cytidine 5-diphospho)-2-C-methyl-D-erythritol + ADP + H+ in the cytosol. 4-(cytidine 5-diphospho)-2-C-methyl-D-erythritol kinase (EC 2.7.1.148), encoded by SAG0348_RS119180.
- Dimethylallyl diphosphate + Naringenin <=> Flavaprenin + Diphosphate in the cytosol. dimethylallyl-diphosphate:naringenin 8-dimethylallyltransferase, encoded by WP_000174553.1.
- H2O + O2 + Prenyl-L-cysteine => L-cysteine + Hydrogen peroxide + Prenal in the cytosol. S-prenyl-L-cysteine:oxygen oxidoreductase, encoded by WP_000438899.1.